Pathway: Pyrimidine metabolism - Bacillus thuringiensis serovar kurstaki YBT-1520
KEGG pathway bthr00240
Organism: Bacillus thuringiensis serovar kurstaki YBT-1520 (Prokaryotes > Bacteria > Bacilli > Bacillus)
Projected from a reference pathway through KEGG orthologs, so not all of it need apply to this organism.
Class: Metabolism > Nucleotide metabolism

Pyrimidine ribonucleotide biosynthesis, UMP => UDP/UTP,CDP/CTP (module M00052, complete in this genome):
(1) UMP <=> UDP. ATP + UMP <=> ADP + UDP (R00158, EC 2.7.4.22). Catalysed by uridylate kinase: pyrH (YBT1520_20310), pyrH (YBT1520_09860).
(2) UDP <=> UTP. ATP + UDP <=> ADP + UTP (R00156, EC 2.7.4.6). Catalysed by nucleoside-diphosphate kinase: ndk (YBT1520_08680).
(3) UTP => CTP. ATP + UTP + Ammonia <=> ADP + Orthophosphate + CTP (R00571, EC 6.3.4.2). Catalysed by CTP synthase: pyrG (YBT1520_28460). Alternatively: ATP + UTP + L-Glutamine + H2O <=> ADP + Orthophosphate + CTP + L-Glutamate (R00573, EC 6.3.4.2). Catalysed by CTP synthase: pyrG.
(4) CTP <=> CDP. ATP + CDP <=> ADP + CTP (R00570, EC 2.7.4.6). Catalysed by nucleoside-diphosphate kinase: ndk.

Deoxyribonucleotide biosynthesis, ADP/GDP/CDP/UDP => dATP/dGTP/dCTP/dUTP (module M00053, complete in this genome):
(1) ADP => dADP. dADP + Thioredoxin disulfide + H2O <=> Thioredoxin + ADP (R02017, EC 1.17.4.1). Catalysed by ribonucleoside-diphosphate reductase alpha chain: YBT1520_07865; ribonucleoside-diphosphate reductase beta chain: nrdF (YBT1520_07870).
(2) dADP => dATP. ATP + dADP <=> ADP + dATP (R01137, EC 2.7.4.6). Catalysed by nucleoside-diphosphate kinase: ndk.
(3) New starting compound: GDP => dGDP. dGDP + Thioredoxin disulfide + H2O <=> GDP + Thioredoxin (R02019, EC 1.17.4.1). Catalysed by ribonucleoside-diphosphate reductase alpha chain: YBT1520_07865; ribonucleoside-diphosphate reductase beta chain: nrdF.
(4) dGDP => dGTP. ATP + dGDP <=> ADP + dGTP (R01857, EC 2.7.4.6). Catalysed by nucleoside-diphosphate kinase: ndk.
(5) New starting compound: CDP => dCDP. dCDP + Thioredoxin disulfide + H2O <=> Thioredoxin + CDP (R02024, EC 1.17.4.1). Catalysed by ribonucleoside-diphosphate reductase alpha chain: YBT1520_07865; ribonucleoside-diphosphate reductase beta chain: nrdF.
(6) dCDP <=> dCTP. ATP + dCDP <=> ADP + dCTP (R02326, EC 2.7.4.6). Catalysed by nucleoside-diphosphate kinase: ndk.
(7) New starting compound: UDP => dUDP. dUDP + Thioredoxin disulfide + H2O <=> Thioredoxin + UDP (R02018, EC 1.17.4.1). Catalysed by ribonucleoside-diphosphate reductase alpha chain: YBT1520_07865; ribonucleoside-diphosphate reductase beta chain: nrdF.
(8) dUDP <=> dUTP. ATP + dUDP <=> ADP + dUTP (R02331, EC 2.7.4.6). Catalysed by nucleoside-diphosphate kinase: ndk.

De novo pyrimidine biosynthesis, glutamine (+ PRPP) => UMP (module M00051, partly present):
(1) L-Glutamine => Carbamoyl phosphate. 2 ATP + L-Glutamine + HCO3- + H2O <=> 2 ADP + Orthophosphate + L-Glutamate + Carbamoyl phosphate (R00575, EC 6.3.5.5). Catalysed by carbamoyl-phosphate synthase large subunit: carB (YBT1520_20640); carbamoyl-phosphate synthase small subunit: YBT1520_20645.
(2) Carbamoyl phosphate => N-Carbamoyl-L-aspartate. Carbamoyl phosphate + L-Aspartate <=> Orthophosphate + N-Carbamoyl-L-aspartate (R01397, EC 2.1.3.2). Catalysed by aspartate carbamoyltransferase catalytic subunit: pyrB (YBT1520_20655).
(3) N-Carbamoyl-L-aspartate <=> (S)-Dihydroorotate. (S)-Dihydroorotate + H2O <=> N-Carbamoyl-L-aspartate (R01993, EC 3.5.2.3). Catalysed by dihydroorotase: pyrC (YBT1520_20650), YBT1520_25570.
(4) (S)-Dihydroorotate <=> Orotate. (S)-Dihydroorotate + NAD+ <=> Orotate + H+ + NADH (R01869, EC 1.3.1.14). Catalysed by dihydroorotate dehydrogenase electron transfer subunit: YBT1520_20635; dihydroorotate dehydrogenase (NAD+) catalytic subunit: YBT1520_20630.
(5) Orotate + 5-Phospho-alpha-D-ribose 1-diphosphate <=> Orotidine 5'-phosphate. Orotidine 5'-phosphate + Diphosphate <=> Orotate + 5-Phospho-alpha-D-ribose 1-diphosphate (R01870, EC 2.4.2.10). Catalysed by orotate phosphoribosyltransferase: pyrE (YBT1520_20620).
(6) Orotidine 5'-phosphate => UMP. Orotidine 5'-phosphate <=> UMP + CO2 (R00965, EC 4.1.1.23). Catalysed by orotidine-5'-phosphate decarboxylase: YBT1520_20625.

Pyrimidine deoxyribonucleotide biosynthesis, UDP => dTTP (module M00938, partly present):
(1) UDP => dUDP. Reaction R02018 (YBT1520_07865, nrdF), as in step 7 of module M00053.
(2) dUDP <=> dUTP. Reaction R02331 (ndk), as in step 8 of module M00053.
(3) dUTP => dUMP. Reaction R02100. No gene is listed for this step.
(4) dUMP => dTMP. dUMP + 5,10-Methylenetetrahydrofolate <=> Dihydrofolate + dTMP (R02101, EC 2.1.1.45). Catalysed by thymidylate synthase: thyA (YBT1520_12105).
(5) dTMP => dTDP. ATP + dTMP <=> ADP + dTDP (R02094, EC 2.7.4.9). Catalysed by dTMP kinase: tmk (YBT1520_00125).
(6) dTDP <=> dTTP. ATP + dTDP <=> ADP + dTTP (R02093, EC 2.7.4.6). Catalysed by nucleoside-diphosphate kinase: ndk.

Further reactions:
  Uracil => UMP. UMP + Diphosphate <=> Uracil + 5-Phospho-alpha-D-ribose 1-diphosphate (R00966, EC 2.4.2.9). Catalysed by uracil phosphoribosyltransferase: upp (YBT1520_28325); pyrimidine operon attenuation protein / uracil phosphoribosyltransferase: YBT1520_20670.
  UMP => Uridine. UMP + H2O <=> Uridine + Orthophosphate (R00963, EC 3.1.3.5). Catalysed by 5'-nucleotidase: YBT1520_21825, YBT1520_26480, YBT1520_19655; 5'-nucleotidase / UDP-sugar diphosphatase: YBT1520_13990.
  Uridine => UMP. ATP + Uridine <=> ADP + UMP (R00964, EC 2.7.1.48). Catalysed by uridine kinase: YBT1520_14330, YBT1520_14650, YBT1520_23255, YBT1520_17080.
  Uridine => UMP. UTP + Uridine <=> UDP + UMP (R00967). Catalysed by uridine kinase: YBT1520_14330, YBT1520_14650, YBT1520_23255, YBT1520_17080.
  Uridine => UMP. GTP + Uridine <=> GDP + UMP (R00968, EC 2.7.1.48). Catalysed by uridine kinase: YBT1520_14330, YBT1520_14650, YBT1520_23255, YBT1520_17080.
  Uridine => UMP. ITP + Uridine <=> IDP + UMP (R00970). Catalysed by uridine kinase: YBT1520_14330, YBT1520_14650, YBT1520_23255, YBT1520_17080.
  Uridine <=> Uracil. Uridine + Orthophosphate <=> Uracil + alpha-D-Ribose 1-phosphate (R01876, EC 2.4.2.2). Catalysed by pyrimidine-nucleoside phosphorylase: YBT1520_21750, YBT1520_10270.
  Uridine => UMP. dGTP + Uridine <=> dGDP + UMP (R01880). Catalysed by uridine kinase: YBT1520_14330, YBT1520_14650, YBT1520_23255, YBT1520_17080.
  Uridine => UMP. dTTP + Uridine <=> dTDP + UMP (R02097). Catalysed by uridine kinase: YBT1520_14330, YBT1520_14650, YBT1520_23255, YBT1520_17080.
  Uridine => UMP. dCTP + Uridine <=> dCDP + UMP (R02327). Catalysed by uridine kinase: YBT1520_14330, YBT1520_14650, YBT1520_23255, YBT1520_17080.
  Uridine => UMP. dUTP + Uridine <=> dUDP + UMP (R02332). Catalysed by uridine kinase: YBT1520_14330, YBT1520_14650, YBT1520_23255, YBT1520_17080.
  dUMP => dUDP. ATP + dUMP <=> ADP + dUDP (R02098, EC 2.7.4.9). Catalysed by dTMP kinase: tmk.
  dUMP => Deoxyuridine. dUMP + H2O <=> Deoxyuridine + Orthophosphate (R02102, EC 3.1.3.5). Catalysed by 5'-nucleotidase: YBT1520_21825, YBT1520_26480, YBT1520_19655; 5'-nucleotidase / UDP-sugar diphosphatase: YBT1520_13990.
  Deoxyuridine => dUMP. ATP + Deoxyuridine <=> ADP + dUMP (R02099, EC 2.7.1.21). Catalysed by thymidine kinase: YBT1520_28405.
  Deoxyuridine <=> Uracil. Deoxyuridine + Orthophosphate <=> Uracil + 2-Deoxy-D-ribose 1-phosphate (R02484, EC 2.4.2.2). Catalysed by pyrimidine-nucleoside phosphorylase: YBT1520_21750, YBT1520_10270.
  dTMP => Thymidine. dTMP + H2O <=> Thymidine + Orthophosphate (R01569, EC 3.1.3.5). Catalysed by 5'-nucleotidase: YBT1520_21825, YBT1520_26480, YBT1520_19655; 5'-nucleotidase / UDP-sugar diphosphatase: YBT1520_13990.
  Thymidine => dTMP. ATP + Thymidine <=> ADP + dTMP (R01567, EC 2.7.1.21). Catalysed by thymidine kinase: YBT1520_28405.
  Thymidine <=> Thymine + 2-Deoxy-D-ribose 1-phosphate. Thymidine + Orthophosphate <=> Thymine + 2-Deoxy-D-ribose 1-phosphate (R01570, EC 2.4.2.2). Catalysed by pyrimidine-nucleoside phosphorylase: YBT1520_21750, YBT1520_10270.
  dTTP => dTMP. dTTP + H2O <=> dTMP + Diphosphate (R11323, EC 3.6.1.-). Catalysed by nucleoside triphosphate pyrophosphatase: YBT1520_23625.
  UTP => UMP. UTP + H2O <=> UMP + Diphosphate (R00662, EC 3.6.1.-). Catalysed by nucleoside triphosphate pyrophosphatase: YBT1520_23625.
  UTP => dUTP. UTP + Formate <=> dUTP + CO2 + H2O (R11635, EC 1.1.98.6). Catalysed by ribonucleoside-triphosphate reductase (formate): YBT1520_19155.
  CTP => CMP. CTP + H2O <=> CMP + Diphosphate (R00515, EC 3.6.1.-). Catalysed by nucleoside triphosphate pyrophosphatase: YBT1520_23625.
  Cytosine <=> Cytidine. Cytidine + Orthophosphate <=> Cytosine + alpha-D-Ribose 1-phosphate (R02296, EC 2.4.2.2). Catalysed by pyrimidine-nucleoside phosphorylase: YBT1520_21750, YBT1520_10270.
  Cytidine => CMP. ATP + Cytidine <=> ADP + CMP (R00513, EC 2.7.1.48). Catalysed by uridine kinase: YBT1520_14330, YBT1520_14650, YBT1520_23255, YBT1520_17080.
  CMP => Cytidine. CMP + H2O <=> Cytidine + Orthophosphate (R00511, EC 3.1.3.5). Catalysed by 5'-nucleotidase: YBT1520_21825, YBT1520_26480, YBT1520_19655; 5'-nucleotidase / UDP-sugar diphosphatase: YBT1520_13990.
  Cytidine => CMP. UTP + Cytidine <=> UDP + CMP (R00516). Catalysed by uridine kinase: YBT1520_14330, YBT1520_14650, YBT1520_23255, YBT1520_17080.
  CMP <=> CDP. ATP + CMP <=> ADP + CDP (R00512, EC 2.7.4.25). Catalysed by CMP/dCMP kinase: cmk (YBT1520_08590).
  dCMP => dUMP. dCMP + H2O <=> dUMP + Ammonia (R01663, EC 3.5.4.12). Catalysed by dCMP deaminase: YBT1520_22975.
  dCMP => Deoxycytidine. dCMP + H2O <=> Deoxycytidine + Orthophosphate (R01664, EC 3.1.3.5). Catalysed by 5'-nucleotidase: YBT1520_21825, YBT1520_26480, YBT1520_19655; 5'-nucleotidase / UDP-sugar diphosphatase: YBT1520_13990.
  Deoxycytidine => dCMP. ATP + Deoxycytidine <=> ADP + dCMP (R01666, EC 2.7.1.74). Catalysed by deoxyadenosine/deoxycytidine kinase: YBT1520_00070.
  dCMP <=> dCDP. ATP + dCMP <=> ADP + dCDP (R01665, EC 2.7.4.25). Catalysed by CMP/dCMP kinase: cmk.
  2'-Deoxy-5-hydroxymethylcytidine-5'-diphosphate => 2'-Deoxy-5-hydroxymethylcytidine-5'-triphosphate. 2'-Deoxy-5-hydroxymethylcytidine-5'-diphosphate + ATP <=> 2'-Deoxy-5-hydroxymethylcytidine-5'-triphosphate + ADP (R00139, EC 2.7.4.6). Catalysed by nucleoside-diphosphate kinase: ndk.
  Deoxycytidine => Deoxyuridine. Deoxycytidine + H2O <=> Deoxyuridine + Ammonia (R02485, EC 3.5.4.5). Catalysed by cytidine deaminase: YBT1520_10280, YBT1520_22850.
  Cytidine => CMP. GTP + Cytidine <=> GDP + CMP (R00517, EC 2.7.1.48). Catalysed by uridine kinase: YBT1520_14330, YBT1520_14650, YBT1520_23255, YBT1520_17080.
  Cytidine => CMP. dATP + Cytidine <=> dADP + CMP (R01548). Catalysed by uridine kinase: YBT1520_14330, YBT1520_14650, YBT1520_23255, YBT1520_17080.
  Cytidine => Uridine. Cytidine + H2O <=> Uridine + Ammonia (R01878, EC 3.5.4.5). Catalysed by cytidine deaminase: YBT1520_10280, YBT1520_22850.
  Cytidine => CMP. dGTP + Cytidine <=> dGDP + CMP (R02091). Catalysed by uridine kinase: YBT1520_14330, YBT1520_14650, YBT1520_23255, YBT1520_17080.
  Cytidine => CMP. dCTP + Cytidine <=> dCDP + CMP (R02371). Catalysed by uridine kinase: YBT1520_14330, YBT1520_14650, YBT1520_23255, YBT1520_17080.
  Cytidine => CMP. dUTP + Cytidine <=> dUDP + CMP (R02372). Catalysed by uridine kinase: YBT1520_14330, YBT1520_14650, YBT1520_23255, YBT1520_17080.
  CTP => dCTP. CTP + Formate <=> dCTP + CO2 + H2O (R11636, EC 1.1.98.6). Catalysed by ribonucleoside-triphosphate reductase (formate): YBT1520_19155.
  2',3'-Cyclic UMP => 3'-UMP. 2',3'-Cyclic UMP + H2O <=> 3'-UMP (R03538, EC 3.1.4.16). Catalysed by 2',3'-cyclic-nucleotide 2'-phosphodiesterase / 3'-nucleotidase: YBT1520_16075, YBT1520_19670, YBT1520_21935; 2',3'-cyclic-nucleotide 2'-phosphodiesterase: YBT1520_20075.
  3'-UMP => Uridine. 3'-UMP + H2O <=> Uridine + Orthophosphate (R01877, EC 3.1.3.6). Catalysed by 2',3'-cyclic-nucleotide 2'-phosphodiesterase / 3'-nucleotidase: YBT1520_16075, YBT1520_19670, YBT1520_21935.
  2',3'-Cyclic CMP => 3'-CMP. 2',3'-Cyclic CMP + H2O <=> 3'-CMP (R03929, EC 3.1.4.16). Catalysed by 2',3'-cyclic-nucleotide 2'-phosphodiesterase / 3'-nucleotidase: YBT1520_16075, YBT1520_19670, YBT1520_21935; 2',3'-cyclic-nucleotide 2'-phosphodiesterase: YBT1520_20075.
  3'-CMP => Cytidine. 3'-CMP + H2O <=> Cytidine + Orthophosphate (R02370, EC 3.1.3.6). Catalysed by 2',3'-cyclic-nucleotide 2'-phosphodiesterase / 3'-nucleotidase: YBT1520_16075, YBT1520_19670, YBT1520_21935.

Compounds on the reference map, across all species:
UDP; DNA; RNA; CMP; CTP; L-Glutamine; UTP; Urea; beta-Alanine; UMP; Uracil; CDP; 5-Phospho-alpha-D-ribose 1-diphosphate; Carbamoyl phosphate; Thymine; Thymidine; 3-Oxopropanoate; dCMP; Orotate; Uridine; (S)-Dihydroorotate; dTDP; dTMP; dUMP; Cytosine; Malonate; 5,6-Dihydrouracil; N-Carbamoyl-L-aspartate; dCTP; dTTP; dUTP; Cytidine; Deoxyuridine; 2-Deoxy-D-ribose 1-phosphate; dCDP; Barbiturate; Deoxycytidine; 3',5'-Cyclic CMP; 3-Hydroxypropanoate; Orotidine 5'-phosphate; Pseudouridine 5'-phosphate; (R)-3-Amino-2-methylpropanoate; dUDP; 3'-UMP; Carbamate; Pseudouridine; Methylmalonate; 2',3'-Cyclic CMP; 2',3'-Cyclic UMP; 5-Methylcytosine; 3-Ureidopropionate; 5-Hydroxymethyldeoxycytidylate; 5-Methylbarbiturate; 3'-CMP; P1,P4-Bis(5'-uridyl) tetraphosphate; 2'-Deoxy-5-hydroxymethylcytidine-5'-diphosphate; 2'-Deoxy-5-hydroxymethylcytidine-5'-triphosphate; 3-Oxo-3-ureidopropanoate; (Z)-3-Ureidoacrylate peracid; (Z)-3-Peroxyaminoacrylate; Aminoacrylate; Ureidoacrylate; 3-Oxo-3-ureidoisobutyrate; (R)-5,6-Dihydrothymine; (R)-3-Ureidoisobutyrate; 3',5'-Cyclic UMP

Modules complete in this genome:
  Pyrimidine ribonucleotide biosynthesis, UMP => UDP/UTP,CDP/CTP (M00052)
  Deoxyribonucleotide biosynthesis, ADP/GDP/CDP/UDP => dATP/dGTP/dCTP/dUTP (M00053)

Related pathways:
  Pentose phosphate pathway; Arginine biosynthesis; Alanine, aspartate and glutamate metabolism; Valine, leucine and isoleucine degradation; beta-Alanine metabolism
